Enterobacter_aerogenes_KCTC_2190_SEED_model (auz107/DS_Lab): Propanoate metabolism
Organism: Klebsiella aerogenes KCTC 2190
8 reactions and 11 genes.
The model file names no subsystems; reactions are grouped by the subsystem or pathway that their identifiers have in BiGG, VMH, KEGG or MetaCyc, so a group may be only a fragment of its pathway.

- Methylisocitrate <-> cis-2-Methylaconitate + H2O in the cytosol_0. (2S,3R)-3-Hydroxybutane-1,2,3-tricarboxylate hydro-lyase (EC 4.2.1.99), encoded by kb|g.55.peg.1456.
- Glycerone-phosphate -> H+ + Phosphate + 2-Oxopropanal in the cytosol_0. Glycerone-phosphate phospho-lyase (EC 4.2.3.3), encoded by kb|g.55.peg.2836.
- CoA + Propionyladenylate -> Propionyl-CoA + AMP in the cytosol_0. Propinol adenylate:CoA ligase (AMP-forming) (EC 6.2.1.17), encoded by kb|g.55.peg.226.
- ATP + Propionate + CoA <-> Propionyl-CoA + Phosphate + ADP in the cytosol_0. Propanoate:CoA ligase (ADP-forming) (EC 6.2.1.13), encoded by unknown gene and kb|g.55.peg.226.
- Propionyl-CoA + H+ + Phosphate <-> Propionyl phosphate + CoA in the cytosol_0. acetyl-CoA:phosphate acetyltransferase (EC 2.3.1.8), encoded by kb|g.55.peg.4675.
- H+ + ATP + Propionate <-> Propionyl phosphate + ADP in the cytosol_0. ATP:acetate phosphotransferase (EC 2.7.2.1), encoded by (kb|g.55.peg.4340 or kb|g.55.peg.3021) or kb|g.55.peg.3021.
- CoA + 2-Oxobutyrate <-> Propionyl-CoA + Formate in the cytosol_0. Acetyl-CoA:formate C-acetyltransferase (EC 2.3.1.54), encoded by (kb|g.55.peg.2463 or kb|g.55.peg.488 or kb|g.55.peg.1357 or kb|g.55.peg.3165 or kb|g.55.peg.2699) or kb|g.55.peg.3165.
- PPi + Propionyladenylate -> H+ + ATP + Propionate in the cytosol_0. Propanoate:CoA ligase (AMP-forming) (EC 6.2.1.17), encoded by kb|g.55.peg.226.

Genes: kb|g.55.peg.1456, kb|g.55.peg.2836, kb|g.55.peg.226, kb|g.55.peg.4675, kb|g.55.peg.2463, kb|g.55.peg.488, kb|g.55.peg.1357, kb|g.55.peg.3165, kb|g.55.peg.2699, kb|g.55.peg.4340, kb|g.55.peg.3021